Biosynthesis of nucleotide sugars - Parerythrobacter aurantius
KEGG pathway paui01250
Organism: Parerythrobacter aurantius (Prokaryotes > Bacteria > Alphaproteobacteria > Parerythrobacter)
Derived from the reference map by orthology, which does not show that the pathway is active here.
Only part of this genome's gene assignments is listed here.
Class: Pathway map

## UDP-MurNAc biosynthesis, Fru-6P => UDP-MurNAc (module M00995, complete in this genome)
1) D-Fructose 6-phosphate => D-Glucosamine 6-phosphate. L-Glutamine + D-Fructose 6-phosphate <=> L-Glutamate + D-Glucosamine 6-phosphate (R00768, EC 2.6.1.16). Catalysed by glutamine---fructose-6-phosphate transaminase (isomerizing): glmS (WAB17_01050).
2) D-Glucosamine 6-phosphate => alpha-D-Glucosamine 1-phosphate. Reaction R02060.
3) alpha-D-Glucosamine 1-phosphate => N-Acetyl-alpha-D-glucosamine 1-phosphate. Acetyl-CoA + alpha-D-Glucosamine 1-phosphate <=> CoA + N-Acetyl-alpha-D-glucosamine 1-phosphate (R05332, EC 2.3.1.157). Catalysed by bifunctional UDP-N-acetylglucosamine pyrophosphorylase / glucosamine-1-phosphate N-acetyltransferase: glmU (WAB17_09455).
4) N-Acetyl-alpha-D-glucosamine 1-phosphate => UDP-N-acetyl-alpha-D-glucosamine. UTP + N-Acetyl-alpha-D-glucosamine 1-phosphate <=> Diphosphate + UDP-N-acetyl-alpha-D-glucosamine (R00416, EC 2.7.7.23). Catalysed by bifunctional UDP-N-acetylglucosamine pyrophosphorylase / glucosamine-1-phosphate N-acetyltransferase: glmU.
5) UDP-N-acetyl-alpha-D-glucosamine => UDP-N-acetyl-3-(1-carboxyvinyl)-D-glucosamine. Phosphoenolpyruvate + UDP-N-acetyl-alpha-D-glucosamine <=> UDP-N-acetyl-3-(1-carboxyvinyl)-D-glucosamine + Orthophosphate (R00660, EC 2.5.1.7). Catalysed by UDP-N-acetylglucosamine 1-carboxyvinyltransferase: murA (WAB17_05430).
6) UDP-N-acetyl-3-(1-carboxyvinyl)-D-glucosamine => UDP-N-acetylmuramate. UDP-N-acetylmuramate + NAD+ <=> UDP-N-acetyl-3-(1-carboxyvinyl)-D-glucosamine + NADH + H+ (R03191, EC 1.3.1.98). Catalysed by UDP-N-acetylmuramate dehydrogenase: murB (WAB17_01680). Alternatively: UDP-N-acetylmuramate + NADP+ <=> UDP-N-acetyl-3-(1-carboxyvinyl)-D-glucosamine + NADPH + H+ (R03192, EC 1.3.1.98). Catalysed by UDP-N-acetylmuramate dehydrogenase: murB.

## UDP-Glc biosynthesis, Glc => UDP-Glc (module M00549, partly present)
1) alpha-D-Glucose => alpha-D-Glucose 6-phosphate. ATP + alpha-D-Glucose <=> ADP + alpha-D-Glucose 6-phosphate (R01786, EC 2.7.1.2). Catalysed by glucokinase: glk (WAB17_02500).
2) alpha-D-Glucose 6-phosphate => D-Glucose 1-phosphate. Reaction R00959.
3) D-Glucose 1-phosphate => UDP-glucose. UTP + D-Glucose 1-phosphate <=> Diphosphate + UDP-glucose (R00289, EC 2.7.7.9). Catalysed by UTP--glucose-1-phosphate uridylyltransferase: WAB17_05435.

## Further reactions
* GDP-mannose => GDP-4-dehydro-6-deoxy-D-mannose. GDP-mannose <=> GDP-4-dehydro-6-deoxy-D-mannose + H2O (R00888, EC 4.2.1.47). Catalysed by GDPmannose 4,6-dehydratase: gmd (WAB17_06460).
* alpha-D-Galactose => alpha-D-Galactose 1-phosphate. ATP + alpha-D-Galactose <=> ADP + alpha-D-Galactose 1-phosphate (R01092, EC 2.7.1.6). Catalysed by galactokinase: galK (WAB17_00085).
* UDP-N-acetyl-alpha-D-glucosamine <=> UDP-N-acetyl-D-mannosamine (R00420, EC 5.1.3.14). Catalysed by UDP-N-acetylglucosamine 2-epimerase (non-hydrolysing): wecB (WAB17_06390).
* UDP-glucose <=> UDP-alpha-D-galactose (R00291, EC 5.1.3.2). Catalysed by UDP-glucose 4-epimerase: galE (WAB17_03695).
* alpha-D-Glucose 6-phosphate <=> D-Fructose 6-phosphate (R13199, EC 5.3.1.9). Catalysed by glucose-6-phosphate isomerase: pgi (WAB17_13405).

## Modules complete in this genome
* UDP-Gal biosynthesis, Gal => UDP-Gal (M00554)
* UDP-GlcNAc biosynthesis, prokaryotes, Fru-6P => UDP-GlcNAc (M00909)
* UDP-MurNAc biosynthesis, Fru-6P => UDP-MurNAc (M00995)
* UDP-ManNAcA biosynthesis, UDP-GlcNAc => UDP-ManNAcA (M01014)
